One subsystem of Sulfurospirillum_0 (cgj-tang/MAMBO_MCMC_run), a genome-scale metabolic model of Sulfurospirillum deleyianum DSM 6946: 4 reactions and 4 genes.
The model file names no subsystems; reactions are grouped by the subsystem or pathway that their identifiers have in BiGG, VMH, KEGG or MetaCyc, so a group may be only a fragment of its pathway.

1. Sedoheptulose 1,7-bisphosphate D-glyceraldehyde-3-phosphate-lyase, EC 4.1.2.-, 4.1.2.13
   Sedoheptulose 1,7-bisphosphate <=> Glycerone-phosphate + D-Erythrose4-phosphate  (cytosol_0)
   Genes: fig|525898.7.peg.1360

2. D Fructose 6 phosphate D glyceraldehyde 3 phosphate glycolaldehyde transferase, EC 2.2.1.1
   D-fructose-6-phosphate + Glyceraldehyde3-phosphate <=> D-Xylulose5-phosphate + D-Erythrose4-phosphate  (cytosol_0)
   Genes: fig|525898.7.peg.1955

3. Sedoheptulose 1,7-bisphosphate 1-phosphohydrolase, EC 3.1.3.11, 3.1.3.37
   H2O + Sedoheptulose 1,7-bisphosphate => Phosphate + Sedoheptulose7-phosphate  (cytosol_0)
   Genes: fig|525898.7.peg.1682

4. D fructose 6 phosphate D erythrose 4 phosphate lyase adding phosphate acetyl phosphate forming, EC 4.1.2.22
   Phosphate + D-fructose-6-phosphate => H2O + Acetylphosphate + D-Erythrose4-phosphate  (cytosol_0)
   Genes: fig|525898.7.peg.1087

Subsystem: Carbon fixation in photosynthetic organisms